GCF_964247825.1 (pascalaldo/bigg_models_data): Cell Wall/Membrane/Envelope Metabolism
Organism: an organism or community that the file does not name
3 reactions and 3 genes.
The model file names no subsystems; reactions are grouped by the subsystem or pathway that their identifiers have in BiGG, VMH, KEGG or MetaCyc, so a group may be only a fragment of its pathway.

- H2O + 1D-myo-Inositol 1-phosphate -> Myo-Inositol + Phosphate in the cytosol. Myo-inositol 1-phosphatase, encoded by CLOINNGCF_964247825_04015.
- N-Acetyl-D-glucosamine 1-phosphate + UTP + H+ -> Diphosphate + UDP-N-acetyl-D-glucosamine in the cytosol. UDP-N-acetylglucosamine diphosphorylase, encoded by CLOINNGCF_964247825_18625.
- Phosphoenolpyruvate + UDP-N-acetyl-D-glucosamine -> Phosphate + UDP-N-acetyl-3-O-(1-carboxyvinyl)-D-glucosamine in the cytosol. UDP-N-acetylglucosamine 1-carboxyvinyltransferase, encoded by CLOINNGCF_964247825_18515.

Genes: CLOINNGCF_964247825_04015, CLOINNGCF_964247825_18515, CLOINNGCF_964247825_18625